AGORA2 Escherichia coli 89 0511: Nitrogen metabolism
Organism: Escherichia coli 89 0511
7 reactions and 6 genes.

- Cyanate + H2O -> Carbamate in the cytosol. carbamate hydro-lyase (EC 4.2.1.104), encoded by BE19_RS22615 or WP_000616247.1.
- Carbamate + 2 H+ <-> CO2 + Ammonium in the cytosol. carbamate hydro-lyase (EC 4.2.1.104), encoded by WP_000616247.1 or BE19_RS22615.
- Cyanate + H+ + Bicarbonate <-> Carbamate + CO2 in the cytosol. Cyanate C-N-lyase, encoded by BE19_RS22615 or WP_000616247.1.
- H2O + NAD+ + Ammonium <-> 2 H+ + Hydroxylamine + NADH in the cytosol. NADH:hydroxylamine oxidoreductase, encoded by BE19_RS19745 or WP_000458817.1.
- NADH + 2 Nitric oxide + 2 O2 -> H+ + NAD+ + 2 Nitrate in the cytosol. nitric oxide dioxygenase (EC 1.14.12.17), encoded by 1005399.3.3279_88.peg.
- NADPH + 2 Nitric oxide + 2 O2 -> H+ + NADP+ + 2 Nitrate in the cytosol. nitric oxide dioxygenase (EC 1.14.12.17), encoded by 1005399.3.3279_88.peg.
- H2O + 2 H+ + (-)-Ureidoglycolate -> CO2 + glyoxylate + 2 Ammonium in the cytosol. Ureidoglycolate hydrolase (EC 3.5.3.19), encoded by BE19_RS21725.

Genes: BE19_RS22615, WP_000616247.1, BE19_RS19745, WP_000458817.1, 1005399.3.3279_88.peg, BE19_RS21725